Cardiolipin Biosynthesis CL(a-13:0/i-16:0/i-22:0/i-24:0) (SMP0046849, PW047755)

Organism: Homo sapiens
Category: Disease

Description
Cardiolipin (CL) is an important component of the inner mitochondrial membrane where it constitutes about 20% of the total lipid composition. It is essential for the optimal function of numerous enzymes that are involved in mitochondrial energy metabolism. (Wikipedia) Cardiolipin biosynthesis occurs mainly in the mitochondria, but there also exists an alternative synthesis route for CDP-diacylglycerol that takes place in the endoplasmic reticulum. This second route may supplement this pathway. All membrane-localized enzymes are coloured dark green in the image. First, dihydroxyacetone phosphate (or glycerone phosphate) from glycolysis is used by the cytosolic enzyme glycerol-3-phosphate dehydrogenase [NAD(+)] to synthesize sn-glycerol 3-phosphate. Second, the mitochondrial outer membrane enzyme glycerol-3-phosphate acyltransferase esterifies an acyl-group to the sn-1 position of sn-glycerol 3-phosphate to form 1-acyl-sn-glycerol 3-phosphate (lysophosphatidic acid or LPA). Third, the enzyme 1-acyl-sn-glycerol-3-phosphate acyltransferase converts LPA into phosphatidic acid (PA or 1,2-diacyl-sn-glycerol 3-phosphate) by esterifying an acyl-group to the sn-2 position of the glycerol backbone. PA is then transferred to the inner mitochondrial membrane to continue cardiolipin synthesis. Fourth, magnesium-dependent phosphatidate cytidylyltransferase catalyzes the conversion of PA into CDP-diacylglycerol. Fifth, CDP-diacylglycerol--glycerol-3-phosphate 3-phosphatidyltransferase synthesizes phosphatidylglycerophosphate (PGP). Sixth, phosphatidylglycerophosphatase and protein-tyrosine phosphatase dephosphorylates PGP to form phosphatidylglycerol (PG). Last, cardiolipin synthase catalyzes the synthesis of cardiolipin by transferring a phosphatidyl group from a second CDP-diacylglycerol to PG. It requires a divalent metal cation cofactor. Newly synthesized cardiolipins undergo remodeling, a process carried out by the enzyme tafazzin. A mutated tafazzin gene disrupts this post-synthetic remodeling and causes Barth syndrome (BTHS), an X-linked human disease (PMID: 16973164). BTHS patients seem to lack acyl specificity and consequently, many potential cardiolipin species can exist (PMID: 16226238).

Steps
1. NADH + Dihydroxyacetone phosphate + Hydrogen Ion => NAD + Glycerol 3-phosphate; catalysed by Glycerol-3-phosphate dehydrogenase [NAD(+)], cytoplasmic (GPD1)
2. Anteisotridecanoyl-CoA + Glycerol 3-phosphate => Coenzyme A + LPA(a-13:0/0:0); catalysed by Glycerol-3-phosphate acyltransferase 1, mitochondrial (GPAM)
3. Isohexadecanoyl-CoA + LPA(a-13:0/0:0) => Coenzyme A + PA(a-13:0/i-16:0); catalysed by 1-acyl-sn-glycerol-3-phosphate acyltransferase epsilon (AGPAT5)
4. Cytidine triphosphate + PA(a-13:0/i-16:0) => CDP-DG(a-13:0/i-16:0) + Pyrophosphate; catalysed by Phosphatidate cytidylyltransferase 2 (CDS2); EC 2.7.7.41
5. CDP-DG(a-13:0/i-16:0) + Glycerol 3-phosphate => Cytidine monophosphate + PGP(a-13:0/i-16:0); catalysed by CDP-diacylglycerol--glycerol-3-phosphate 3-phosphatidyltransferase, mitochondrial (PGS1); EC 2.7.8.5
6. Water + PGP(a-13:0/i-16:0) => Phosphate + PG(a-13:0/i-16:0); catalysed by Phosphatidylglycerophosphatase and protein-tyrosine phosphatase 1 (PTPMT1)
7. CDP-DG(i-22:0/i-24:0) + PG(a-13:0/i-16:0) => Cytidine monophosphate + CL(a-13:0/i-16:0/i-22:0/i-24:0); catalysed by Cardiolipin synthase (CRLS1)

Linked pathways
Glycolysis via Dihydroxyacetone phosphate

Proteins
Phosphatidate cytidylyltransferase 2 (CDS2, O95674); Cardiolipin synthase (CRLS1, Q9UJA2); CDP-diacylglycerol--glycerol-3-phosphate 3-phosphatidyltransferase, mitochondrial (PGS1, Q32NB8); Glycerol-3-phosphate acyltransferase 1, mitochondrial (GPAM, Q9HCL2); Glycerol-3-phosphate dehydrogenase [NAD(+)], cytoplasmic (GPD1, P21695); Phosphatidylglycerophosphatase and protein-tyrosine phosphatase 1 (PTPMT1, Q8WUK0); 1-acyl-sn-glycerol-3-phosphate acyltransferase epsilon (AGPAT5, Q9NUQ2)

Metabolites
Anteisotridecanoyl-CoA; CDP-DG(a-13:0/i-16:0); CDP-DG(i-22:0/i-24:0); CL(a-13:0/i-16:0/i-22:0/i-24:0); Coenzyme A; Cytidine monophosphate; Cytidine triphosphate; Dihydroxyacetone phosphate; Glycerol 3-phosphate; Hydrogen Ion; Isohexadecanoyl-CoA; LPA(a-13:0/0:0); NAD; NADH; PA(a-13:0/i-16:0); PG(a-13:0/i-16:0); PGP(a-13:0/i-16:0); Phosphate; Pyrophosphate; Water

References
PMID 16678169, PMID 21173190, PMID 22409430, PMID 18238778, PMID 16460752, PMID 24549054, PMID 7772607, PMID 14702039, PMID 17974005